AGORA2 Escherichia coli 90 2281: Drug metabolism (part 2 of 2)
Organism: Escherichia coli 90 2281
184 reactions and 5 genes.

94. M2 Glucuronide beta-glucuronidase (GMFL_MII_GLC_GLCAASE)
   M2 Glucuronide + H2O => D-glucuronate + Gemfibrozil M2 (Benzyl Alcohol Metabolite) + H+  (cytosol)
   Genes: 1005402.3.2328_56.peg or 1005402.3.2329_56.peg

95. M1 Glucuronide beta-glucuronidase (GMFL_MI_GLC_GLCAASE)
   M1 Glucuronide + H2O => D-glucuronate + Gemfibrozil M1 (4-Ring Hydroxylated Metabolite) + H+  (cytosol)
   Genes: 1005402.3.2328_56.peg or 1005402.3.2329_56.peg

96. glucuronide-thiomethyl-acetaminophen conjugate beta-glucuronidase (GTACMP_GLCAASE)
   glucuronide-thiomethyl-acetaminophen conjugate + H2O => D-glucuronate + thiomethyl-conjugate-acetaminophen  (cytosol)
   Genes: 1005402.3.2328_56.peg or 1005402.3.2329_56.peg

97. H+/K+ Gastric/Non-Gastric P-ATPase And ABC ATPase, periplasmatic (HKtpp), EC 3.6.3.10, 3.6.3.12
   ATP [cytosol] + H2O [cytosol] + potassium [periplasm] => ADP [cytosol] + H+ [periplasm] + potassium [cytosol] + phosphate [cytosol]

98. Hesperetin 3 7-Diglucuronide beta-glucuronidase (HST_37_DIGLC_GLCAASE)
   H2O + Hesperetin 3,7-Diglucuronide => D-glucuronate + Hesperetin 7-O-Glucuronide (Aglycone Of Hesperidin)  (cytosol)
   Genes: 1005402.3.2328_56.peg or 1005402.3.2329_56.peg

99. Hesperetin 7-O-Glucuronide (Aglycone Of Hesperidin) beta-glucuronidase (HST_7_GLC_GLCAASE)
   H2O + Hesperetin 7-O-Glucuronide (Aglycone Of Hesperidin) => D-glucuronate + Hesperetin  (cytosol)
   Genes: 1005402.3.2328_56.peg or 1005402.3.2329_56.peg

100. Hesperetin 3 7-Diglucuronide beta-glucuronidase (HST_37_DIGLC_GLCAASE2)
   H2O + Hesperetin 3,7-Diglucuronide => D-glucuronate + Hesperetin 3-O-Glucuronide (Aglycone Of Hesperidin)  (cytosol)
   Genes: 1005402.3.2328_56.peg or 1005402.3.2329_56.peg

101. Hesperetin 3-O-Glucuronide (Aglycone Of Hesperidin) beta-glucuronidase (HST_3_GLC_GLCAASE)
   H2O + Hesperetin 3-O-Glucuronide (Aglycone Of Hesperidin) => D-glucuronate + Hesperetin  (cytosol)
   Genes: 1005402.3.2328_56.peg or 1005402.3.2329_56.peg

102. Hesperetin 3-O-Glucuronide 7-Sulfate beta-glucuronidase (HST_3GLC_7S_GLCAASE)
   H2O + Hesperetin 3-O-Glucuronide 7-Sulfate => D-glucuronate + H+ + Hesperetin 7-O-Sulfate  (cytosol)
   Genes: 1005402.3.2328_56.peg or 1005402.3.2329_56.peg

103. Hesperetin 7-O-Glucuronide 3-Sulfate beta-glucuronidase (HST_7GLC_3S_GLCAASE)
   H2O + Hesperetin 7-O-Glucuronide 3-Sulfate => D-glucuronate + H+ + Hesperetin 3-O-Sulfate  (cytosol)
   Genes: 1005402.3.2328_56.peg or 1005402.3.2329_56.peg

104. ibuprofen acyl glucuronide beta-glucuronidase (IBUPGLUC_GLCAASE)
   H2O + ibuprofen acyl glucuronide => D-glucuronate + H+ + ibuprofen-S  (cytosol)
   Genes: 1005402.3.2328_56.peg or 1005402.3.2329_56.peg

105. Indomethacin Glucuronide beta-glucuronidase (IMN_GLC_GLCAASE)
   H2O + Indomethacin Glucuronide => D-glucuronate + H+ + Indomethacin  (cytosol)
   Genes: 1005402.3.2328_56.peg or 1005402.3.2329_56.peg

106. Indanyl Glucuronide M1 beta-glucuronidase (INV_M1_GLCAASE)
   H2O + Indanyl Glucuronide M1 => D-glucuronate + H+ + Indinavir  (cytosol)
   Genes: 1005402.3.2328_56.peg or 1005402.3.2329_56.peg

107. 5-aminosalicylic acid acetylation (ISNZDAc)
   Acetyl-CoA + Isoniazid <=> N-Acetylisoniazid + CoA  (cytosol)
   Genes: 1005402.3.2060_48.peg or 1005402.3.2061_48.peg

108. Isosorbide 5-Mononitrate 2-Beta-D-Glucuronide beta-glucuronidase (ISOSORBIDE_5MN_GLC_GLCAASE)
   H2O + Isosorbide 5-Mononitrate 2-Beta-D-Glucuronide => D-glucuronate + Isosorbide 5-Mononitrate  (cytosol)
   Genes: 1005402.3.2328_56.peg or 1005402.3.2329_56.peg

109. Ketoprofen Glucuronide beta-glucuronidase (KPROFEN_GLC_GLCAASE)
   H2O + Ketoprofen Glucuronide => D-glucuronate + H+ + Ketoprofen (2-(3-Benzoylphenyl)Propionic Acid)  (cytosol)
   Genes: 1005402.3.2328_56.peg or 1005402.3.2329_56.peg

110. Losartan-N1-glucuronide beta-glucuronidase (LSTN1GLUC_GLCAASE)
   H2O + Losartan-N1-glucuronide => D-glucuronate + H+ + Losartan  (cytosol)
   Genes: 1005402.3.2328_56.peg or 1005402.3.2329_56.peg

111. Losartan-M4 (glucuronide derivative) beta-glucuronidase (LSTNM4_GLCAASE)
   H2O + Losartan-M4 (glucuronide derivative) => D-glucuronate + H+ + Losartan-E3174/ losartan-M6  (cytosol)
   Genes: 1005402.3.2328_56.peg or 1005402.3.2329_56.peg

112. Losartan-N2-glucuronide / Losartan-M7 beta-glucuronidase (LSTNM7_GLCAASE)
   H2O + Losartan-N2-glucuronide / Losartan-M7 => D-glucuronate + H+ + Losartan  (cytosol)
   Genes: 1005402.3.2328_56.peg or 1005402.3.2329_56.peg

113. Midazolam-glucuronide beta-glucuronidase (MDZGLC_GLCAASE)
   H2O + Midazolam-Glucuronide => D-glucuronate + H+ + Midazolam  (cytosol)
   Genes: 1005402.3.2328_56.peg or 1005402.3.2329_56.peg

114. Midazolam Glucuronide beta-glucuronidase (MDZ_GLC_GLCAASE)
   H2O + Midazolam Glucuronide => D-glucuronate + Midazolam  (cytosol)
   Genes: 1005402.3.2328_56.peg or 1005402.3.2329_56.peg

115. Misonidazole Glucuronide beta-glucuronidase (MISO_GLC_GLCAASE)
   H2O + Misonidazole Glucuronide => D-glucuronate + Misonidazole  (cytosol)
   Genes: 1005402.3.2328_56.peg or 1005402.3.2329_56.peg

116. Morphine 3-Glucuronide beta-glucuronidase (MRPHN_3GLC_GLCAASE)
   H2O + Morphine 3-Glucuronide => D-glucuronate + H+ + Morphine  (cytosol)
   Genes: 1005402.3.2328_56.peg or 1005402.3.2329_56.peg

117. Morphine 6-Glucuronide beta-glucuronidase (MRPHN_6GLC_GLCAASE)
   H2O + Morphine 6-Glucuronide => D-glucuronate + H+ + Morphine  (cytosol)
   Genes: 1005402.3.2328_56.peg or 1005402.3.2329_56.peg

118. Metronidazole Beta-D-Glucuronide beta-glucuronidase (MTZ_GLC_GLCAASE)
   H2O + Metronidazole Beta-D-Glucuronide => D-glucuronate + Metronidazole  (cytosol)
   Genes: 1005402.3.2328_56.peg or 1005402.3.2329_56.peg

119. Nisoldipine (M5) Glucuronide beta-glucuronidase (NSLDP_M5_GLC_GLCAASE)
   H2O + Nisoldipine (M5) Glucuronide => D-glucuronate + H+ + Nisoldipine (M5)  (cytosol)
   Genes: 1005402.3.2328_56.peg or 1005402.3.2329_56.peg

120. Norverapamil Glucuronide beta-glucuronidase (NVERP_GLC_GLCAASE)
   H2O + H+ + Norverapamil Glucuronide => D-glucuronate + Norverapamil  (cytosol)
   Genes: 1005402.3.2328_56.peg or 1005402.3.2329_56.peg

121. beta-glucuronidase reaction product export Norverapamil, periplasmatic (NVERPtepp)
   Norverapamil [cytosol] => Norverapamil [periplasm]

122. Nitrazepam Microbiota nitroreduction, periplasmatic (NZP_NRepp)
   3 H+ [periplasm] + 3 NADPH [cytosol] + Nitrazepam, Benzalin, Neozepam [periplasm] <=> 7-Amino Nitrozepam [periplasm] + 2 H2O [periplasm] + 3 NADP+ [cytosol]

123. N-Hydroxylated Phenacetin Glucuronide beta-glucuronidase (N_OH_PHTN_GLC_GLCAASE)
   N-Hydroxylated Phenacetin Glucuronide + H2O => N-Hydroxylated Phenacetin + D-glucuronate  (cytosol)
   Genes: 1005402.3.2328_56.peg or 1005402.3.2329_56.peg

124. O-Desmethylepigalantamine Glucuronide beta-glucuronidase (ODSM_EGLTMN_GLC_GLCAASE)
   H2O + O-Desmethylepigalantamine Glucuronide => D-glucuronate + O-Desmethylepigalantamine  (cytosol)
   Genes: 1005402.3.2328_56.peg or 1005402.3.2329_56.peg

125. O-Desmethylgalantamine Glucuronide beta-glucuronidase (ODSM_GLTMN_GLC_GLCAASE)
   H2O + O-Desmethylgalantamine Glucuronide => D-glucuronate + O-Desmethylgalantamine  (cytosol)
   Genes: 1005402.3.2328_56.peg or 1005402.3.2329_56.peg

126. Etravarine Monohydroxylated Glucuronide (M7) beta-glucuronidase (OH_ETR_GLC_GLCAASE)
   H2O + Etravarine Monohydroxylated Glucuronide (M7) => D-glucuronate + H+ + Etravarine Monohydroxylated (M1, M2, M3)  (cytosol)
   Genes: 1005402.3.2328_56.peg or 1005402.3.2329_56.peg

127. Phenobarbital O-Glucuronide beta-glucuronidase (OH_PBL_GLC_GLCAASE)
   H2O + Phenobarbital O-Glucuronide => D-glucuronate + P-Hydroxyphenobarbital  (cytosol)
   Genes: 1005402.3.2328_56.peg or 1005402.3.2329_56.peg

128. 3-(3-Hydroxyphenyl)Propionate Glucuronide beta-glucuronidase (PHPPA_GLC_GLCAASE)
   H2O + 3-(3-Hydroxyphenyl)Propionate Glucuronide => D-glucuronate + p-hydroxyphenylpropionic acid  (cytosol)
   Genes: 1005402.3.2328_56.peg or 1005402.3.2329_56.peg

129. Phenacetin Glucuronide beta-glucuronidase (PHTN_GLC_GLCAASE)
   H2O + Phenacetin Glucuronide => N-Hydroxylated Phenacetin + D-glucuronate  (cytosol)
   Genes: 1005402.3.2328_56.peg or 1005402.3.2329_56.peg

130. Probenecid Acyl Beta-D-Glucuronide beta-glucuronidase (PROB_GLC_GLCAASE)
   H2O + Probenecid Acyl Beta-D-Glucuronide => D-glucuronate + H+ + Probenecid  (cytosol)
   Genes: 1005402.3.2328_56.peg or 1005402.3.2329_56.peg

131. Prontosil Glucuronide beta-glucuronidase (PRONT_GLC_GLCAASE)
   H2O + Prontosil Glucuronide => D-glucuronate + Prontosil  (cytosol)
   Genes: 1005402.3.2328_56.peg or 1005402.3.2329_56.peg

132. Propranolol Glucuronide beta-glucuronidase (PROPL_GLC_GLCAASE)
   H2O + Propranolol Glucuronide => D-glucuronate + Propranolol  (cytosol)
   Genes: 1005402.3.2328_56.peg or 1005402.3.2329_56.peg

133. Paroxetine Mii Glucuronide beta-glucuronidase (PRX_MII_GLC_GLCAASE)
   H2O + Paroxetine Mii Glucuronide => D-glucuronate + H+ + Paroxetine Mii  (cytosol)
   Genes: 1005402.3.2328_56.peg or 1005402.3.2329_56.peg

134. Paroxetine Mi Glucuronide beta-glucuronidase (PRX_MI_GLC_GLCAASE)
   H2O + Paroxetine Mi Glucuronide => D-glucuronate + H+ + Paroxetine Mi  (cytosol)
   Genes: 1005402.3.2328_56.peg or 1005402.3.2329_56.peg

135. pitavastatin-glucuronide beta-glucuronidase (PTVSTGLUC_GLCAASE)
   2 H2O + pitavastatin-glucuronide => 2 D-glucuronate + 2 H+ + pitavastatin  (cytosol)
   Genes: 1005402.3.2328_56.peg or 1005402.3.2329_56.peg

136. pravastatin glucuronide beta-glucuronidase (PVSGLUC_GLCAASE)
   H2O + pravastatin glucuronide => D-glucuronate + pravastatin  (cytosol)
   Genes: 1005402.3.2328_56.peg or 1005402.3.2329_56.peg

137. Lactam N-Glucuronide Of R406 beta-glucuronidase (R406_GLC_GLCAASE)
   H2O + Lactam N-Glucuronide Of R406 => D-glucuronate + H+ + R406  (cytosol)
   Genes: 1005402.3.2328_56.peg or 1005402.3.2329_56.peg

138. Glucuronide R529 beta-glucuronidase (R529_GLC_GLCAASE)
   H2O + Glucuronide R529 => D-glucuronate + H+ + R529  (cytosol)
   Genes: 1005402.3.2328_56.peg or 1005402.3.2329_56.peg

139. Regorafenib-glucuronide beta-glucuronidase (REGFNB_GLC_GLCAASE)
   H2O + regorafenib-N-ß-glucuronide => D-glucuronate + H+ + Regorafenib  (cytosol)
   Genes: 1005402.3.2328_56.peg or 1005402.3.2329_56.peg

140. Repaglinide Acyl-Beta-D-Glucuronide beta-glucuronidase (REP_GLC_GLCAASE)
   H2O + Repaglinide Acyl-Beta-D-Glucuronide => D-glucuronate + H+ + Repaglinide  (cytosol)
   Genes: 1005402.3.2328_56.peg or 1005402.3.2329_56.peg

141. SKF 104557 Carbamyl Glucuronide beta-glucuronidase (RPN_104557_CB_GLC_GLCAASE)
   H2O + SKF 104557 Carbamyl Glucuronide => CO2 + D-glucuronate + H+ + SKF 104557 (N-Despropyl Ropinirole)  (cytosol)
   Genes: 1005402.3.2328_56.peg or 1005402.3.2329_56.peg

142. SKF 96990 Glucuronide beta-glucuronidase (RPN_96990_GLC_GLCAASE)
   H2O + SKF 96990 Glucuronide => D-glucuronate + SKF 96990  (cytosol)
   Genes: 1005402.3.2328_56.peg or 1005402.3.2329_56.peg

143. SKF 89124 Glucuronide beta-glucuronidase (RPN_OH_GLC_GLCAASE)
   H2O + SKF 89124 Glucuronide => D-glucuronate + Hydroxy Ropinirole  (cytosol)
   Genes: 1005402.3.2328_56.peg or 1005402.3.2329_56.peg

144. rosuvastatin-glucuronide beta-glucuronidase (RSVGLUC_GLCAASE)
   2 H2O + rosuvastatin-glucuronide => 2 D-glucuronate + 2 H+ + rosuvastatin  (cytosol)
   Genes: 1005402.3.2328_56.peg or 1005402.3.2329_56.peg

145. R-6-Hydroxywarfarin Glucuronate beta-glucuronidase (R_6OH_WARF_GLC_GLCAASE)
   R-6-Hydroxywarfarin Glucuronate + H2O => R-6-Hydroxywarfarin + D-glucuronate + 2 H+  (cytosol)
   Genes: 1005402.3.2328_56.peg or 1005402.3.2329_56.peg

146. R-7-Hydroxy Warfarin Glucuronate beta-glucuronidase (R_7OH_WARF_GLC_GLCAASE)
   R-7-Hydroxy Warfarin Glucuronate + H2O => R-7-Hydroxywarfarin + D-glucuronate + 2 H+  (cytosol)
   Genes: 1005402.3.2328_56.peg or 1005402.3.2329_56.peg

147. R-8-Hydroxywarfarin Glucuronate beta-glucuronidase (R_8OH_WARF_GLC_GLCAASE)
   R-8-Hydroxywarfarin Glucuronate + H2O => R-8-Hydroxywarfarin + D-glucuronate + 2 H+  (cytosol)
   Genes: 1005402.3.2328_56.peg or 1005402.3.2329_56.peg

148. SCH 488128 beta-glucuronidase (SCH_488128_GLCAASE)
   H2O + SCH 488128 => Ezetimibe + D-glucuronate  (cytosol)
   Genes: 1005402.3.2328_56.peg or 1005402.3.2329_56.peg

149. SCH 57871 Glucuronide beta-glucuronidase (SCH_57871_GLC_GLCAASE)
   H2O + SCH 57871 Glucuronide => D-glucuronate + SCH 57871  (cytosol)
   Genes: 1005402.3.2328_56.peg or 1005402.3.2329_56.peg

150. Selenate reductase (2-demethylmenaquinone), periplasmatic (SELRdmqpp)
   2-Demethylmenaquinol 8 [cytosol] + selenate [periplasm] => 2-Demethylmenaquinone 8 [cytosol] + H2O [periplasm] + selenite [periplasm]

151. Selenate reductase (Menaquinol), periplasmatic (SELRmqpp)
   Menaquinol 8 [cytosol] + selenate [periplasm] => H2O [periplasm] + Menaquinone 8 [cytosol] + selenite [periplasm]

152. Nw 1689 Acyl Glucuronide beta-glucuronidase (SFND_1689_GLC_GLCAASE)
   H2O + Nw 1689 Acyl Glucuronide => D-glucuronate + H+ + Nw 1689 (N-Dealkylated Safinamide)  (cytosol)
   Genes: 1005402.3.2328_56.peg or 1005402.3.2329_56.peg

153. Sulfathiazole Glucuronide beta-glucuronidase (SFTZ_GLC_GLCAASE)
   H2O + Sulfathiazole Glucuronide => D-glucuronate + Sulfathiazole  (cytosol)
   Genes: 1005402.3.2328_56.peg or 1005402.3.2329_56.peg

154. simvastatin-acyl-glucuronide beta-glucuronidase (SIMVGLUC_GLCAASE)
   H2O + simvastatin-acyl-glucuronide => D-glucuronate + H+ + simvastatin dihydroxy acid form  (cytosol)
   Genes: 1005402.3.2328_56.peg or 1005402.3.2329_56.peg

155. 2-Sulfamoylacetylphenol Glucuronide beta-glucuronidase (SMAP_GLC_GLCAASE)
   H2O + 2-Sulfamoylacetylphenol Glucuronide => D-glucuronate + H+ + 2-Sulfamoylacetylphenol  (cytosol)
   Genes: 1005402.3.2328_56.peg or 1005402.3.2329_56.peg

156. SN38 glucuronide beta-glucuronidase (SN38G_GLCAASE)
   H2O + SN38 glucuronide => D-glucuronate + H+ + SN-38  (cytosol)
   Genes: 1005402.3.2328_56.peg or 1005402.3.2329_56.peg

157. Sulfinpyrazone Glucuronide beta-glucuronidase (SPZ_GLC_GLCAASE)
   H2O + Sulfinpyrazone Glucuronide => D-glucuronate + Sulfinpyrazone  (cytosol)
   Genes: 1005402.3.2328_56.peg or 1005402.3.2329_56.peg

158. Sulfinpyrazone Sulfone Glucuronide beta-glucuronidase (SPZ_SFN_GLC_GLCAASE)
   H2O + Sulfinpyrazone Sulfone Glucuronide => D-glucuronate + Sulfinpyrazone Sulfone  (cytosol)
   Genes: 1005402.3.2328_56.peg or 1005402.3.2329_56.peg

159. Sitagliptin M3 (Ether Glucuronide Conjugate Of A Hydroxylated Derivative) beta-glucuronidase (STG_M3_GLCAASE)
   H2O + Sitagliptin M3 (Ether Glucuronide Conjugate Of A Hydroxylated Derivative) => D-glucuronate + Sitagliptin  (cytosol)
   Genes: 1005402.3.2328_56.peg or 1005402.3.2329_56.peg

160. Sitagliptin M4 (N-Carbomyl Glucuronide Conjugate) beta-glucuronidase (STG_M4_GLCAASE)
   H2O + H+ + Sitagliptin M4 (N-Carbomyl Glucuronide Conjugate) => CO2 + D-glucuronate + Sitagliptin  (cytosol)
   Genes: 1005402.3.2328_56.peg or 1005402.3.2329_56.peg

161. S-4-Hydroxywarfarin Glucuronate beta-glucuronidase (S_4OH_WARF_GLC_GLCAASE)
   S-4-Hydroxywarfarin Glucuronate + H2O => S-4-Hydroxywarfarin + D-glucuronate + 2 H+  (cytosol)
   Genes: 1005402.3.2328_56.peg or 1005402.3.2329_56.peg

162. S-6-Hydroxywarfarin Glucuronate beta-glucuronidase (S_6OH_WARF_GLC_GLCAASE)
   S-6-Hydroxywarfarin Glucuronate + H2O => S-6-Hydroxywarfarin + D-glucuronate + 2 H+  (cytosol)
   Genes: 1005402.3.2328_56.peg or 1005402.3.2329_56.peg

163. N-(2-Methyl-3-Chlorophenyl)-Anthranilic Acid beta-glucuronidase (TAT_GLCAASE)
   H2O + N-(2-Methyl-3-Chlorophenyl)-Anthranilic Acid => D-glucuronate + H+ + Tolfenamic Acid  (cytosol)
   Genes: 1005402.3.2328_56.peg or 1005402.3.2329_56.peg

164. Troglitazone Glucuronide beta-glucuronidase (TGZ_GLC_GLCAASE)
   H2O + Troglitazone Glucuronide => D-glucuronate + Troglitazone  (cytosol)
   Genes: 1005402.3.2328_56.peg or 1005402.3.2329_56.peg

165. NAD(P) transhydrogenase, periplasmatic (THD2pp), EC 1.6.1.1
   2 H+ [periplasm] + NADH [cytosol] + NADP+ [cytosol] => 2 H+ [cytosol] + NAD+ [cytosol] + NADPH [cytosol]

166. N-(2-Hydroxymethyl-3-Chlorophenyl)-Anthranilic Acid beta-glucuronidase (TLF_A_M1_GLCAASE)
   H2O + N-(2-Hydroxymethyl-3-Chlorophenyl)-Anthranilic Acid => D-glucuronate + H+ + Tolfenamic Acid 2  (cytosol)
   Genes: 1005402.3.2328_56.peg or 1005402.3.2329_56.peg

167. N-(2-Hydroxymethyl-3-Chloro-4-Hydroxyphenyl)-Anthranilic Acid beta-glucuronidase (TLF_A_M2_GLCAASE)
   H2O + N-(2-Hydroxymethyl-3-Chloro-4-Hydroxyphenyl)-Anthranilic Acid => D-glucuronate + H+ + Tolfenamic Acid 2A  (cytosol)
   Genes: 1005402.3.2328_56.peg or 1005402.3.2329_56.peg

168. N-(2-Formyl-3-Chlorophenyl) Anthranilic Acid beta-glucuronidase (TLF_A_M3_GLCAASE)
   H2O + N-(2-Formyl-3-Chlorophenyl) Anthranilic Acid => D-glucuronate + H+ + Tolfenamic Acid 3  (cytosol)
   Genes: 1005402.3.2328_56.peg or 1005402.3.2329_56.peg

169. Tolfenamic Acid M4A beta-glucuronidase (TLF_A_M4A_GLCAASE)
   H2O + Tolfenamic Acid M4A => D-glucuronate + H+ + Tolfenamic Acid 1A  (cytosol)
   Genes: 1005402.3.2328_56.peg or 1005402.3.2329_56.peg

170. N-(2-Methyl-3- Chloro-4-Hydroxyphenyl)-Anthranilic Acid beta-glucuronidase (TLF_A_M4_GLCAASE)
   H2O + N-(2-Methyl-3- Chloro-4-Hydroxyphenyl)-Anthranilic Acid => D-glucuronate + H+ + Tolfenamic Acid 1A  (cytosol)
   Genes: 1005402.3.2328_56.peg or 1005402.3.2329_56.peg

171. Tolfenamic Acid M5A beta-glucuronidase (TLF_A_M5A_GLCAASE)
   H2O + Tolfenamic Acid M5A => D-glucuronate + Tolfenamic Acid 1B  (cytosol)
   Genes: 1005402.3.2328_56.peg or 1005402.3.2329_56.peg

172. Tolfenamic Acid M5B beta-glucuronidase (TLF_A_M5B_GLCAASE)
   H2O + Tolfenamic Acid M5B => D-glucuronate + N-(2-Methyl-3-Chloro-5-Hydroxyphenyl)-Anthranilic Acid  (cytosol)
   Genes: 1005402.3.2328_56.peg or 1005402.3.2329_56.peg

173. N-(2-Methyl-3-Chloro-5-Hydroxyphenyl)-Anthranilic Acid beta-glucuronidase (TLF_A_M5_GLCAASE)
   H2O + N-(2-Methyl-3-Chloro-5-Hydroxyphenyl)-Anthranilic Acid => D-glucuronate + H+ + Tolfenamic Acid 1B  (cytosol)
   Genes: 1005402.3.2328_56.peg or 1005402.3.2329_56.peg

174. N-(2-Carboxy-3-Chlorophenyl)-Anthranilic Acid beta-glucuronidase (TLF_A_M6_GLCAASE)
   H2O + N-(2-Carboxy-3-Chlorophenyl)-Anthranilic Acid => D-glucuronate + H+ + Tolfenamic Acid 4  (cytosol)
   Genes: 1005402.3.2328_56.peg or 1005402.3.2329_56.peg

175. N-(2-Methyl-3-Chloro-4-Metoxyphenyl)-Anthranilic Acid beta-glucuronidase (TLF_A_M9_GLCAASE)
   H2O + N-(2-Methyl-3-Chloro-4-Metoxyphenyl)-Anthranilic Acid => D-glucuronate + H+ + Tolfenamic Acid 1X  (cytosol)
   Genes: 1005402.3.2328_56.peg or 1005402.3.2329_56.peg

176. Telmisartan Glucuronide beta-glucuronidase (TLMS_GLC_GLCAASE)
   H2O + Telmisartan Glucuronide => D-glucuronate + H+ + Telmisartan  (cytosol)
   Genes: 1005402.3.2328_56.peg or 1005402.3.2329_56.peg

177. Tolcapone N-Acetyl Amino Glucuronide beta-glucuronidase (TOLCP_AC_GLC_GLCAASE)
   H2O + Tolcapone N-Acetyl Amino Glucuronide => D-glucuronate + Tolcapone N-Acetyl Amino Metabolite  (cytosol)
   Genes: 1005402.3.2328_56.peg or 1005402.3.2329_56.peg

178. Tolcapone Amine Glucuronide beta-glucuronidase (TOLCP_AM_GLC_GLCAASE)
   H2O + Tolcapone Amine Glucuronide => D-glucuronate + Tolcapone Amine Derivative  (cytosol)
   Genes: 1005402.3.2328_56.peg or 1005402.3.2329_56.peg

179. Tolcapone 3-Beta-D-Glucuronide beta-glucuronidase (TOLCP_GLC_GLCAASE)
   H2O + Tolcapone 3-Beta-D-Glucuronide => D-glucuronate + Tolcapone  (cytosol)
   Genes: 1005402.3.2328_56.peg or 1005402.3.2329_56.peg

180. Tempol 1-O-Glucuronide And 4-O-Glucoside beta-glucuronidase (TPNO_1GLC_4G_GLCAASE)
   H2O + Tempol 1-O-Glucuronide And 4-O-Glucoside => D-glucuronate + H+ + Tempol 4-O-Glucoside  (cytosol)
   Genes: 1005402.3.2328_56.peg or 1005402.3.2329_56.peg

181. Tempol 4-O-Glucuronide beta-glucuronidase (TPNO_4GLC_GLCAASE)
   H2O + Tempol 4-O-Glucuronide => D-glucuronate + H+ + Tempol Hydroxylamine  (cytosol)
   Genes: 1005402.3.2328_56.peg or 1005402.3.2329_56.peg

182. thiomethyl-sulphoxide-acetaminophen-glucuronide beta-glucuronidase (TSACMGLUC_GLCAASE)
   H2O + thiomethyl-sulphoxide-acetaminophen-glucuronide => D-glucuronate + thiomethyl-sulphoxide-conjugate-acetaminophen  (cytosol)
   Genes: 1005402.3.2328_56.peg or 1005402.3.2329_56.peg

183. Eltrombopag M3 (Glucuronide Conjugate) beta-glucuronidase (ELTR_M3_GLCAASE)
   2 S-Adenosyl-L-homocysteine + Eltrombopag M3 (Glucuronide Conjugate) + 4 H+ + 2 NADH => 2 S-Adenosyl-L-methionine + D-glucuronate + 2 NAD+ + Sb-611855 (Intermediate Of M3)  (cytosol)
   Genes: 1005402.3.2328_56.peg or 1005402.3.2329_56.peg

184. glucuronide-conjugate of 3-methoxy-acetaminophen beta-glucuronidase (GLC3MEACP_GLCAASE)
   S-Adenosyl-L-methionine + glucuronide-conjugate of 3-methoxy-acetaminophen + H2O => 3-methoxy-acetaminophen + S-Adenosyl-L-homocysteine + D-glucuronate + H+  (cytosol)
   Genes: 1005402.3.2328_56.peg or 1005402.3.2329_56.peg